TRUNC_050 (petemeng/metagenomics-best-practices), a genome-scale metabolic model of an organism or community that the file does not name: subsystems with one or two reactions (part 2 of 3)

CMP-legionaminate biosynthesis I
1. L-glutamine:D-fructose-6-phosphate isomerase (deaminating), EC 2.6.1.16
   L-Glutamine + D-fructose-6-phosphate <=> L-Glutamate + D-Glucosamine phosphate  (cytosol)
   Genes: TRUNC_050__k141_33473_21
2. L-glutamine:D-fructose-6-phosphate isomerase (deaminating), EC 2.6.1.16
   L-Glutamine + 6-O-phosphonato-beta-D-fructofuranose <=> L-Glutamate + D-Glucosamine phosphate  (cytosol)
   Genes: TRUNC_050__k141_33473_21

thiosulfate oxidation I (to tetrathionate)
1. hydrogen-sulfide:NADP+ oxidoreductase, EC 1.8.1.2
   3 H+ + 3 NADPH + Sulfite => 3 H2O + 3 NADP + H2S  (cytosol)
   Genes: TRUNC_050__k141_16170_43 and TRUNC_050__k141_16170_44

L-cysteine degradation III
1. L-Cysteine:2-oxoglutarate aminotransferase, EC 2.6.1.1, 2.6.1.57, 2.6.1.27
   2-Oxoglutarate + L-Cysteine <=> L-Glutamate + Mercaptopyruvate  (cytosol)
   Genes: TRUNC_050__k141_49171_5 or TRUNC_050__k141_55353_4

beta-alanine degradation II
1. L-Alanine:3-oxopropanoate aminotransferase, EC 2.6.1.18
   L-Alanine + 3-Oxopropanoate <=> Pyruvate + beta-Alanine  (cytosol)
   Genes: TRUNC_050__k141_20443_64
2. L-Alanine:3-oxopropanoate aminotransferase, EC 2.6.1.18
   L-Alanine + 3-Oxo-2-methylpropanoate <=> Pyruvate + L-3-Amino-isobutyrate  (cytosol)
   Genes: TRUNC_050__k141_20443_64

(S)-propane-1,2-diol degradation
1. propanoyl-CoA:phosphate propanoyltransferase, EC 2.3.1.222
   Phosphate + Propionyl-CoA <=> CoA + Propionyl phosphate  (cytosol)
   Genes: TRUNC_050__k141_55353_42

glycine biosynthesis I
1. 5,10-Methylenetetrahydrofolate:glycine hydroxymethyltransferase, EC 2.1.2.1
   H2O + Glycine + 5-10-Methylenetetrahydrofolate <=> L-Serine + Tetrahydrofolate  (cytosol)
   Genes: TRUNC_050__k141_50134_90
2. 5,10-methylenetetrahydromethanopterin:glycine hydroxymethyltransferase, EC 2.1.2.1
   L-Serine + H4MPT => H2O + Glycine + 5,10-Methylenetetrahydromethanopterin  (cytosol)
   Genes: TRUNC_050__k141_50134_90 Closed in the default model.

4-hydroxy-2(1H)-quinolone biosynthesis
1. chorismate pyruvate-lyase (amino-accepting; anthranilate-forming), EC 4.1.3.27
   NH3 + Chorismate => Pyruvate + H+ + H2O + Anthranilate  (cytosol)
   Genes: TRUNC_050__k141_20443_52
2. Chorismate pyruvate-lyase (amino-accepting), EC 4.1.3.27
   L-Glutamine + Chorismate => Pyruvate + H+ + L-Glutamate + Anthranilate  (cytosol)
   Genes: TRUNC_050__k141_20443_52

glucose and glucose-1-phosphate degradation
1. D-Ribose 1,5-phosphomutase, EC 5.4.2.7
   Ribose 1-phosphate <=> ribose-5-phosphate  (cytosol)
2. D-Ribose 1,5-phosphomutase, EC 5.4.2.7
   Ribose 1-phosphate <=> alpha-D-Ribose 5-phosphate  (cytosol)

glycogen biosynthesis I (from ADP-D-Glucose)
1. D-Ribose 1,5-phosphomutase, EC 5.4.2.7
   Ribose 1-phosphate <=> ribose-5-phosphate  (cytosol)
2. D-Ribose 1,5-phosphomutase, EC 5.4.2.7
   Ribose 1-phosphate <=> alpha-D-Ribose 5-phosphate  (cytosol)

sucrose degradation IV (sucrose phosphorylase)
1. D-Ribose 1,5-phosphomutase, EC 5.4.2.7
   Ribose 1-phosphate <=> ribose-5-phosphate  (cytosol)
2. D-Ribose 1,5-phosphomutase, EC 5.4.2.7
   Ribose 1-phosphate <=> alpha-D-Ribose 5-phosphate  (cytosol)

GDP-glucose biosynthesis
1. D-Ribose 1,5-phosphomutase, EC 5.4.2.7
   Ribose 1-phosphate <=> ribose-5-phosphate  (cytosol)
2. D-Ribose 1,5-phosphomutase, EC 5.4.2.7
   Ribose 1-phosphate <=> alpha-D-Ribose 5-phosphate  (cytosol)

streptomycin biosynthesis
1. D-Ribose 1,5-phosphomutase, EC 5.4.2.7
   Ribose 1-phosphate <=> ribose-5-phosphate  (cytosol)
2. D-Ribose 1,5-phosphomutase, EC 5.4.2.7
   Ribose 1-phosphate <=> alpha-D-Ribose 5-phosphate  (cytosol)

starch biosynthesis
1. D-Ribose 1,5-phosphomutase, EC 5.4.2.7
   Ribose 1-phosphate <=> ribose-5-phosphate  (cytosol)
2. D-Ribose 1,5-phosphomutase, EC 5.4.2.7
   Ribose 1-phosphate <=> alpha-D-Ribose 5-phosphate  (cytosol)

glycogen biosynthesis III (from alpha-maltose 1-phosphate)
1. D-Ribose 1,5-phosphomutase, EC 5.4.2.7
   Ribose 1-phosphate <=> ribose-5-phosphate  (cytosol)
2. D-Ribose 1,5-phosphomutase, EC 5.4.2.7
   Ribose 1-phosphate <=> alpha-D-Ribose 5-phosphate  (cytosol)

glucosylglycerol biosynthesis
1. D-Ribose 1,5-phosphomutase, EC 5.4.2.7
   Ribose 1-phosphate <=> ribose-5-phosphate  (cytosol)
2. D-Ribose 1,5-phosphomutase, EC 5.4.2.7
   Ribose 1-phosphate <=> alpha-D-Ribose 5-phosphate  (cytosol)

CDP-6-deoxy-D-gulose biosynthesis
1. D-Ribose 1,5-phosphomutase, EC 5.4.2.7
   Ribose 1-phosphate <=> ribose-5-phosphate  (cytosol)
2. D-Ribose 1,5-phosphomutase, EC 5.4.2.7
   Ribose 1-phosphate <=> alpha-D-Ribose 5-phosphate  (cytosol)

GAPDHSYNEC-RXN-PWY
1. D-Glyceraldehyde-3-phosphate:NAD+ oxidoreductase(phosphorylating), EC 1.2.1.12
   Phosphate + NAD + Glyceraldehyde3-phosphate <=> H+ + NADH + 1,3-Bisphospho-D-glycerate  (cytosol)
   Genes: TRUNC_050__k141_55353_13
2. D-Glyceraldehyde-3-phosphate:NADP+ oxidoreductase(phosphorylating), EC 1.2.1.13
   H+ + NADPH + 1,3-Bisphospho-D-glycerate => Phosphate + NADP + Glyceraldehyde3-phosphate  (cytosol)
   Genes: TRUNC_050__k141_55353_13

mevalonate pathway II (archaea)
1. Isopentenyl-diphosphate delta3-delta2-isomerase, EC 5.3.3.2
   Isopentenyldiphosphate <=> DMAPP  (cytosol)
2. Isopentenyl phosphate isomerase, EC 5.3.3.2
   Isopentenyl phosphate <=> DMAP  (cytosol)

isoprene biosynthesis II (engineered)
1. Isopentenyl-diphosphate delta3-delta2-isomerase, EC 5.3.3.2
   Isopentenyldiphosphate <=> DMAPP  (cytosol)
2. Isopentenyl phosphate isomerase, EC 5.3.3.2
   Isopentenyl phosphate <=> DMAP  (cytosol)

mevalonate pathway I
1. Isopentenyl-diphosphate delta3-delta2-isomerase, EC 5.3.3.2
   Isopentenyldiphosphate <=> DMAPP  (cytosol)
2. Isopentenyl phosphate isomerase, EC 5.3.3.2
   Isopentenyl phosphate <=> DMAP  (cytosol)

adenosine ribonucleotides de novo biosynthesis
1. IMP:L-aspartate ligase (GDP-forming), EC 6.3.4.4
   GTP + L-Aspartate + IMP => 2 H+ + Phosphate + GDP + Adenylosuccinate  (cytosol)
   Genes: TRUNC_050__k141_10972_66

L-arginine degradation IV (arginine decarboxylase/agmatine deiminase pathway)
1. N-Carbamoylputrescine amidohydrolase, EC 3.5.1.53
   2 H+ + H2O + N-Carbamoylputrescine => CO2 + Putrescine + NH3  (cytosol)
   Genes: TRUNC_050__k141_10972_18

putrescine biosynthesis II
1. N-Carbamoylputrescine amidohydrolase, EC 3.5.1.53
   2 H+ + H2O + N-Carbamoylputrescine => CO2 + Putrescine + NH3  (cytosol)
   Genes: TRUNC_050__k141_10972_18

putrescine biosynthesis I
1. Agmatine amidinohydrolase, EC 3.5.3.11
   H2O + Agmatine => Putrescine + Urea  (cytosol)
   Genes: TRUNC_050__k141_40894_31

L-arginine degradation III (arginine decarboxylase/agmatinase pathway)
1. Agmatine amidinohydrolase, EC 3.5.3.11
   H2O + Agmatine => Putrescine + Urea  (cytosol)
   Genes: TRUNC_050__k141_40894_31

L-histidine degradation IV
1. L-histidine:2-oxoglutarate aminotransferase, EC 2.6.1.38
   2-Oxoglutarate + L-Histidine <=> L-Glutamate + Imidazole pyruvate  (cytosol)
   Genes: TRUNC_050__k141_21507_63

imidazole-lactate degradation
1. L-histidine:2-oxoglutarate aminotransferase, EC 2.6.1.38
   2-Oxoglutarate + L-Histidine <=> L-Glutamate + Imidazole pyruvate  (cytosol)
   Genes: TRUNC_050__k141_21507_63

4-oxopentanoate degradation
1. Butanoate:CoA ligase (AMP-forming), EC 6.2.1.2, 6.2.1.3
   ATP + CoA + Butyrate => H+ + AMP + PPi + Butyryl-CoA  (cytosol)
   Genes: TRUNC_050__k141_30242_2

formaldehyde oxidation VII (THF pathway)
1. 5,10-methylenetetrahydrofolate:NADP+ oxidoreductase, EC 1.5.1.5
   NADP + 5-10-Methylenetetrahydrofolate <=> NADPH + 5-10-Methenyltetrahydrofolate  (cytosol)
   Genes: TRUNC_050__k141_31077_36
2. 5,10-Methenyltetrahydrofolate 5-hydrolase(decyclizing), EC 3.5.4.9
   H2O + 5-10-Methenyltetrahydrofolate <=> H+ + 10-Formyltetrahydrofolate  (cytosol)
   Genes: TRUNC_050__k141_31077_36

4-methylphenol degradation to protocatechuate
1. 4-Hydroxybenzaldehyde:NADP+ oxidoreductase, EC 1.2.1.96
   H2O + NADP + p-Hydroxybenzaldehyde <=> 2 H+ + NADPH + 4-Hydroxybenzoate  (cytosol)
   Genes: TRUNC_050__k141_48685_4

ethylene glycol degradation
1. glycolaldehyde:NAD+ oxidoreductase, EC 1.2.1.21
   H2O + NAD + Glycolaldehyde <=> 2 H+ + NADH + Glycolate  (cytosol)
   Genes: TRUNC_050__k141_48685_4
2. (S)-lactaldehyde:NAD+ oxidoreductase, EC 1.2.1.22
   H2O + NAD + L-Lactaldehyde => 2 H+ + NADH + L-Lactate  (cytosol)
   Genes: TRUNC_050__k141_48685_4

UDP-alpha-D-galacturonate biosynthesis I (from UDP-D-glucuronate)
1. UDPglucuronate 4-epimerase, EC 5.1.3.6
   UDPglucuronate <=> UDPgalacturonate  (cytosol)
   Genes: TRUNC_050__k141_22112_4

ARGDEGRAD-PWY2
1. Carbamoyl-phosphate:L-ornithine carbamoyltransferase, EC 2.1.3.3
   Carbamoylphosphate + Ornithine => H+ + Phosphate + Citrulline  (cytosol)
   Genes: TRUNC_050__k141_50134_85

L-citrulline degradation
1. Carbamoyl-phosphate:L-ornithine carbamoyltransferase, EC 2.1.3.3
   Carbamoylphosphate + Ornithine => H+ + Phosphate + Citrulline  (cytosol)
   Genes: TRUNC_050__k141_50134_85

PWY-8187
1. Carbamoyl-phosphate:L-ornithine carbamoyltransferase, EC 2.1.3.3
   Carbamoylphosphate + Ornithine => H+ + Phosphate + Citrulline  (cytosol)
   Genes: TRUNC_050__k141_50134_85

S-methyl-5'-thioadenosine degradation II
1. S-methyl-5'-thioadenosine:phosphate S-methyl-5-thio-alpha-D-ribosyl-transferase, EC 2.4.2.28
   Phosphate + 5-Methylthioadenosine <=> Adenine + methylthioribose-1-phosphate  (cytosol)
   Genes: TRUNC_050__k141_45374_24
2. 5-deoxyadenosine phosphorylase, EC 2.4.2.28
   Phosphate + 5'-Deoxyadenosine => Adenine + 5-Deoxyribose-1-phosphate  (cytosol)
   Genes: TRUNC_050__k141_45374_24

5'-deoxyadenosine degradation I
1. S-methyl-5'-thioadenosine:phosphate S-methyl-5-thio-alpha-D-ribosyl-transferase, EC 2.4.2.28
   Phosphate + 5-Methylthioadenosine <=> Adenine + methylthioribose-1-phosphate  (cytosol)
   Genes: TRUNC_050__k141_45374_24
2. 5-deoxyadenosine phosphorylase, EC 2.4.2.28
   Phosphate + 5'-Deoxyadenosine => Adenine + 5-Deoxyribose-1-phosphate  (cytosol)
   Genes: TRUNC_050__k141_45374_24

UDP-beta-L-arabinose biosynthesis I (from UDP-alpha-D-xylose)
1. UDP-L-arabinose 4-epimerase, EC 5.1.3.5
   UDP-L-arabinose <=> UDP-xylose  (cytosol)
   Genes: TRUNC_050__k141_21507_31

4-deoxy-L-threo-hex-4-enopyranuronate degradation
1. 2-Dehydro-3-deoxy-D-gluconate:NAD+ 5-oxidoreductase, EC 1.1.1.125
   NAD + 2-keto-3-deoxygluconate <=> H+ + NADH + 2,5-Diketo-3-deoxy-D-gluconate  (cytosol)

3,6-anhydro-alpha-L-galactopyranose degradation
1. 2-Dehydro-3-deoxy-D-gluconate:NAD+ 5-oxidoreductase, EC 1.1.1.125
   NAD + 2-keto-3-deoxygluconate <=> H+ + NADH + 2,5-Diketo-3-deoxy-D-gluconate  (cytosol)

2-deoxy-D-glucose 6-phosphate degradation
1. 2-Dehydro-3-deoxy-D-gluconate:NAD+ 5-oxidoreductase, EC 1.1.1.125
   NAD + 2-keto-3-deoxygluconate <=> H+ + NADH + 2,5-Diketo-3-deoxy-D-gluconate  (cytosol)
2. 2-deoxy-D-gluconate 3-dehydrogenase, EC 1.1.1.125
   NAD + 2-Deoxy-D-gluconate <=> H+ + NADH + 3-Dehydro-2-deoxy-D-gluconate  (cytosol)
   Genes: TRUNC_050__k141_37150_19

purine nucleobases degradation I (anaerobic)
1. 5,10-Methenyltetrahydrofolate 5-hydrolase(decyclizing), EC 3.5.4.9
   H2O + 5-10-Methenyltetrahydrofolate <=> H+ + 10-Formyltetrahydrofolate  (cytosol)
   Genes: TRUNC_050__k141_31077_36

tetrahydrofolate salvage from 5,10-methenyltetrahydrofolate
1. 5,10-Methenyltetrahydrofolate 5-hydrolase(decyclizing), EC 3.5.4.9
   H2O + 5-10-Methenyltetrahydrofolate <=> H+ + 10-Formyltetrahydrofolate  (cytosol)
   Genes: TRUNC_050__k141_31077_36

geranyl diphosphate biosynthesis
1. Dimethylallyl-diphosphate:isopentenyl-diphosphate, EC 2.5.1.1
   Isopentenyldiphosphate + DMAPP <=> H+ + PPi + Geranyldiphosphate  (cytosol)
   Genes: TRUNC_050__k141_40894_18

trans, trans-farnesyl diphosphate biosynthesis
1. Dimethylallyl-diphosphate:isopentenyl-diphosphate, EC 2.5.1.1
   Isopentenyldiphosphate + DMAPP <=> H+ + PPi + Geranyldiphosphate  (cytosol)
   Genes: TRUNC_050__k141_40894_18
2. Geranyl-diphosphate:isopentenyl-diphosphate geranyltrans-transferase, EC 2.5.1.10
   Isopentenyldiphosphate + Geranyldiphosphate => H+ + PPi + Farnesyldiphosphate  (cytosol)
   Genes: TRUNC_050__k141_40894_18

bacilysin biosynthesis
1. Chorismate pyruvatemutase, EC 5.4.99.5
   Chorismate => Prephenate  (cytosol)
   Genes: TRUNC_050__k141_55353_5

4-aminobenzoate biosynthesis
1. chorismate:L-glutamine aminotransferase, EC 2.6.1.85
   L-Glutamine + Chorismate <=> L-Glutamate + ADC  (cytosol)
2. 4-amino-4-deoxychorismate pyruvate-lyase, EC 4.1.3.38
   ADC => Pyruvate + H+ + ABEE  (cytosol)
   Genes: TRUNC_050__k141_45374_21

chloramphenicol biosynthesis
1. chorismate:L-glutamine aminotransferase, EC 2.6.1.85
   L-Glutamine + Chorismate <=> L-Glutamate + ADC  (cytosol)

L-threonine biosynthesis
1. ATP:L-homoserine O-phosphotransferase, EC 2.7.1.39
   ATP + L-Homoserine => H+ + ADP + O-Phospho-L-homoserine  (cytosol)
   Genes: TRUNC_050__k141_50134_51

THRBIOSYN-GS
1. ATP:L-homoserine O-phosphotransferase, EC 2.7.1.39
   ATP + L-Homoserine => H+ + ADP + O-Phospho-L-homoserine  (cytosol)
   Genes: TRUNC_050__k141_50134_51
2. L-Aspartate-4-semialdehyde:NADP+ oxidoreductase (phosphorylating), EC 1.2.1.11
   Phosphate + NADP + L-Aspartate4-semialdehyde <=> H+ + NADPH + 4-Phospho-L-aspartate  (cytosol)
   Genes: TRUNC_050__k141_21507_21

L-arginine degradation VIII (arginine oxidase pathway)
1. 4-Guanidinobutanal:NAD+ 1-oxidoreductase, EC 1.2.1.54
   H2O + NAD + 4-Guanidinobutanal <=> 2 H+ + NADH + 4-Guanidinobutanoate  (cytosol)
   Genes: TRUNC_050__k141_48685_4
2. 4-Guanidinobutanoate amidinohydrolase, EC 3.5.3.7
   H2O + 4-Guanidinobutanoate => Urea + GABA  (cytosol)
   Genes: TRUNC_050__k141_40894_31

L-arginine degradation X (arginine monooxygenase pathway)
1. 4-Guanidinobutanoate amidinohydrolase, EC 3.5.3.7
   H2O + 4-Guanidinobutanoate => Urea + GABA  (cytosol)
   Genes: TRUNC_050__k141_40894_31

L-arginine degradation XI
1. 4-Guanidinobutanoate amidinohydrolase, EC 3.5.3.7
   H2O + 4-Guanidinobutanoate => Urea + GABA  (cytosol)
   Genes: TRUNC_050__k141_40894_31
2. rxn02327, EC 3.5.3.7
   H2O + 2-Oxo-5-guanidinopentanoate => Urea + 2-Oxo-5-aminovalerate  (cytosol)
   Genes: TRUNC_050__k141_40894_31

L-arginine degradation IX (arginine:pyruvate transaminase pathway)
1. 4-Guanidinobutanal:NAD+ 1-oxidoreductase, EC 1.2.1.54
   H2O + NAD + 4-Guanidinobutanal <=> 2 H+ + NADH + 4-Guanidinobutanoate  (cytosol)
   Genes: TRUNC_050__k141_48685_4
2. 4-Guanidinobutanoate amidinohydrolase, EC 3.5.3.7
   H2O + 4-Guanidinobutanoate => Urea + GABA  (cytosol)
   Genes: TRUNC_050__k141_40894_31

Entner-Doudoroff shunt
1. 6-Phospho-D-gluconate hydro-lyase(2-dehydro-3-deoxy-6-phospho-D-gluconate-forming), EC 4.2.1.12
   6-Phospho-D-gluconate => H2O + 2-Keto-3-deoxy-6-phosphogluconate  (cytosol)
   Genes: TRUNC_050__k141_20443_144
2. 6-Phospho-D-gluconate hydro-lyase(2-dehydro-3-deoxy-6-phospho-D-gluconate-forming), EC 4.2.1.12
   6-Phospho-D-gluconate => H2O + 2-Dehydro-3-deoxy-D-galactonate 6-phosphate  (cytosol)
   Genes: TRUNC_050__k141_20443_144

geranylgeranyl diphosphate biosynthesis
1. trans,trans-Farnesyl-diphosphate:isopentenyl-diphosphate farnesyltranstransferase, EC 2.5.1.29
   Isopentenyldiphosphate + Farnesyldiphosphate => H+ + PPi + Geranylgeranyl diphosphate  (cytosol)
   Genes: TRUNC_050__k141_40894_18

pyrimidine deoxyribonucleosides salvage
1. 5,10-Methylenetetrahydrofolate:dUMP C-methyltransferase, EC 2.1.1.45
   5-10-Methylenetetrahydrofolate + dUMP => Dihydrofolate + dTMP  (cytosol)
   Genes: TRUNC_050__k141_21507_142
2. TMDSf, EC 2.1.1.45
   5-10-Methylenetetrahydrofolate + dUMP + FMNH2 <=> H+ + FMN + Tetrahydrofolate + dTMP  (cytosol)
   Genes: TRUNC_050__k141_21507_142

fucose degradation
1. L-Fuculose-1-phosphate lactaldehyde-lyase, EC 4.1.2.17
   L-Fuculose1-phosphate <=> Glycerone-phosphate + L-Lactaldehyde  (cytosol)
   Genes: TRUNC_050__k141_20443_86

L-homoserine biosynthesis
1. L-Aspartate-4-semialdehyde:NADP+ oxidoreductase (phosphorylating), EC 1.2.1.11
   Phosphate + NADP + L-Aspartate4-semialdehyde <=> H+ + NADPH + 4-Phospho-L-aspartate  (cytosol)
   Genes: TRUNC_050__k141_21507_21

ectoine biosynthesis
1. L-Aspartate-4-semialdehyde:NADP+ oxidoreductase (phosphorylating), EC 1.2.1.11
   Phosphate + NADP + L-Aspartate4-semialdehyde <=> H+ + NADPH + 4-Phospho-L-aspartate  (cytosol)
   Genes: TRUNC_050__k141_21507_21

spermidine biosynthesis II
1. L-Aspartate-4-semialdehyde:NADP+ oxidoreductase (phosphorylating), EC 1.2.1.11
   Phosphate + NADP + L-Aspartate4-semialdehyde <=> H+ + NADPH + 4-Phospho-L-aspartate  (cytosol)
   Genes: TRUNC_050__k141_21507_21

PWY-6559-2
1. L-Aspartate-4-semialdehyde:NADP+ oxidoreductase (phosphorylating), EC 1.2.1.11
   Phosphate + NADP + L-Aspartate4-semialdehyde <=> H+ + NADPH + 4-Phospho-L-aspartate  (cytosol)
   Genes: TRUNC_050__k141_21507_21

norspermidine biosynthesis
1. L-Aspartate-4-semialdehyde:NADP+ oxidoreductase (phosphorylating), EC 1.2.1.11
   Phosphate + NADP + L-Aspartate4-semialdehyde <=> H+ + NADPH + 4-Phospho-L-aspartate  (cytosol)
   Genes: TRUNC_050__k141_21507_21

grixazone biosynthesis
1. L-Aspartate-4-semialdehyde:NADP+ oxidoreductase (phosphorylating), EC 1.2.1.11
   Phosphate + NADP + L-Aspartate4-semialdehyde <=> H+ + NADPH + 4-Phospho-L-aspartate  (cytosol)
   Genes: TRUNC_050__k141_21507_21

L-methionine biosynthesis IV
1. L-Aspartate-4-semialdehyde:NADP+ oxidoreductase (phosphorylating), EC 1.2.1.11
   Phosphate + NADP + L-Aspartate4-semialdehyde <=> H+ + NADPH + 4-Phospho-L-aspartate  (cytosol)
   Genes: TRUNC_050__k141_21507_21

dipicolinate biosynthesis
1. L-Aspartate-4-semialdehyde:NADP+ oxidoreductase (phosphorylating), EC 1.2.1.11
   Phosphate + NADP + L-Aspartate4-semialdehyde <=> H+ + NADPH + 4-Phospho-L-aspartate  (cytosol)
   Genes: TRUNC_050__k141_21507_21

platensimycin biosynthesis
1. L-Aspartate-4-semialdehyde:NADP+ oxidoreductase (phosphorylating), EC 1.2.1.11
   Phosphate + NADP + L-Aspartate4-semialdehyde <=> H+ + NADPH + 4-Phospho-L-aspartate  (cytosol)
   Genes: TRUNC_050__k141_21507_21

cremeomycin biosynthesis
1. L-Aspartate-4-semialdehyde:NADP+ oxidoreductase (phosphorylating), EC 1.2.1.11
   Phosphate + NADP + L-Aspartate4-semialdehyde <=> H+ + NADPH + 4-Phospho-L-aspartate  (cytosol)
   Genes: TRUNC_050__k141_21507_21

dTDP-D-forosamine biosynthesis
1. dTTP:alpha-D-glucose-1-phosphate thymidylyltransferase, EC 2.7.7.24
   Glucose-1-phosphate + TTP <=> PPi + dTDPglucose  (cytosol)
   Genes: TRUNC_050__k141_21507_33
2. dTDPglucose 4,6-hydro-lyase, EC 4.2.1.46
   dTDPglucose => H2O + dTDP-4-oxo-6-deoxy-D-glucose  (cytosol)
   Genes: TRUNC_050__k141_21924_17

dTDP-3-acetamido-alpha-D-fucose biosynthesis
1. dTTP:alpha-D-glucose-1-phosphate thymidylyltransferase, EC 2.7.7.24
   Glucose-1-phosphate + TTP <=> PPi + dTDPglucose  (cytosol)
   Genes: TRUNC_050__k141_21507_33
2. dTDPglucose 4,6-hydro-lyase, EC 4.2.1.46
   dTDPglucose => H2O + dTDP-4-oxo-6-deoxy-D-glucose  (cytosol)
   Genes: TRUNC_050__k141_21924_17

dTDP-D-olivose, dTDP-D-oliose and dTDP-D-mycarose biosynthesis
1. dTTP:alpha-D-glucose-1-phosphate thymidylyltransferase, EC 2.7.7.24
   Glucose-1-phosphate + TTP <=> PPi + dTDPglucose  (cytosol)
   Genes: TRUNC_050__k141_21507_33
2. dTDPglucose 4,6-hydro-lyase, EC 4.2.1.46
   dTDPglucose => H2O + dTDP-4-oxo-6-deoxy-D-glucose  (cytosol)
   Genes: TRUNC_050__k141_21924_17

dTDP-L-olivose biosynthesis
1. dTTP:alpha-D-glucose-1-phosphate thymidylyltransferase, EC 2.7.7.24
   Glucose-1-phosphate + TTP <=> PPi + dTDPglucose  (cytosol)
   Genes: TRUNC_050__k141_21507_33
2. dTDPglucose 4,6-hydro-lyase, EC 4.2.1.46
   dTDPglucose => H2O + dTDP-4-oxo-6-deoxy-D-glucose  (cytosol)
   Genes: TRUNC_050__k141_21924_17

dTDP-L-mycarose biosynthesis
1. dTTP:alpha-D-glucose-1-phosphate thymidylyltransferase, EC 2.7.7.24
   Glucose-1-phosphate + TTP <=> PPi + dTDPglucose  (cytosol)
   Genes: TRUNC_050__k141_21507_33
2. dTDPglucose 4,6-hydro-lyase, EC 4.2.1.46
   dTDPglucose => H2O + dTDP-4-oxo-6-deoxy-D-glucose  (cytosol)
   Genes: TRUNC_050__k141_21924_17

dTDP-L-megosamine biosynthesis
1. dTTP:alpha-D-glucose-1-phosphate thymidylyltransferase, EC 2.7.7.24
   Glucose-1-phosphate + TTP <=> PPi + dTDPglucose  (cytosol)
   Genes: TRUNC_050__k141_21507_33
2. dTDPglucose 4,6-hydro-lyase, EC 4.2.1.46
   dTDPglucose => H2O + dTDP-4-oxo-6-deoxy-D-glucose  (cytosol)
   Genes: TRUNC_050__k141_21924_17

dTDP-D-beta-fucofuranose biosynthesis
1. dTTP:alpha-D-glucose-1-phosphate thymidylyltransferase, EC 2.7.7.24
   Glucose-1-phosphate + TTP <=> PPi + dTDPglucose  (cytosol)
   Genes: TRUNC_050__k141_21507_33
2. dTDPglucose 4,6-hydro-lyase, EC 4.2.1.46
   dTDPglucose => H2O + dTDP-4-oxo-6-deoxy-D-glucose  (cytosol)
   Genes: TRUNC_050__k141_21924_17

dTDP-3-acetamido-3,6-dideoxy-alpha-D-glucose biosynthesis
1. dTTP:alpha-D-glucose-1-phosphate thymidylyltransferase, EC 2.7.7.24
   Glucose-1-phosphate + TTP <=> PPi + dTDPglucose  (cytosol)
   Genes: TRUNC_050__k141_21507_33
2. dTDPglucose 4,6-hydro-lyase, EC 4.2.1.46
   dTDPglucose => H2O + dTDP-4-oxo-6-deoxy-D-glucose  (cytosol)
   Genes: TRUNC_050__k141_21924_17

dTDP-6-deoxy-alpha-D-allose biosynthesis
1. dTTP:alpha-D-glucose-1-phosphate thymidylyltransferase, EC 2.7.7.24
   Glucose-1-phosphate + TTP <=> PPi + dTDPglucose  (cytosol)
   Genes: TRUNC_050__k141_21507_33
2. dTDPglucose 4,6-hydro-lyase, EC 4.2.1.46
   dTDPglucose => H2O + dTDP-4-oxo-6-deoxy-D-glucose  (cytosol)
   Genes: TRUNC_050__k141_21924_17

dTDP-alpha-D-mycaminose biosynthesis
1. dTTP:alpha-D-glucose-1-phosphate thymidylyltransferase, EC 2.7.7.24
   Glucose-1-phosphate + TTP <=> PPi + dTDPglucose  (cytosol)
   Genes: TRUNC_050__k141_21507_33
2. dTDPglucose 4,6-hydro-lyase, EC 4.2.1.46
   dTDPglucose => H2O + dTDP-4-oxo-6-deoxy-D-glucose  (cytosol)
   Genes: TRUNC_050__k141_21924_17

dTDP-beta-L-4-epi-vancosamine biosynthesis
1. dTTP:alpha-D-glucose-1-phosphate thymidylyltransferase, EC 2.7.7.24
   Glucose-1-phosphate + TTP <=> PPi + dTDPglucose  (cytosol)
   Genes: TRUNC_050__k141_21507_33
2. dTDPglucose 4,6-hydro-lyase, EC 4.2.1.46
   dTDPglucose => H2O + dTDP-4-oxo-6-deoxy-D-glucose  (cytosol)
   Genes: TRUNC_050__k141_21924_17

dTDP-beta-L-digitoxose biosynthesis
1. dTTP:alpha-D-glucose-1-phosphate thymidylyltransferase, EC 2.7.7.24
   Glucose-1-phosphate + TTP <=> PPi + dTDPglucose  (cytosol)
   Genes: TRUNC_050__k141_21507_33
2. dTDPglucose 4,6-hydro-lyase, EC 4.2.1.46
   dTDPglucose => H2O + dTDP-4-oxo-6-deoxy-D-glucose  (cytosol)
   Genes: TRUNC_050__k141_21924_17

dTDP-D-ravidosamine and dTDP-4-acetyl-D-ravidosamine biosynthesis
1. dTTP:alpha-D-glucose-1-phosphate thymidylyltransferase, EC 2.7.7.24
   Glucose-1-phosphate + TTP <=> PPi + dTDPglucose  (cytosol)
   Genes: TRUNC_050__k141_21507_33
2. dTDPglucose 4,6-hydro-lyase, EC 4.2.1.46
   dTDPglucose => H2O + dTDP-4-oxo-6-deoxy-D-glucose  (cytosol)
   Genes: TRUNC_050__k141_21924_17

L-lysine degradation IV
1. glutarate-semialdehyde:NAD+ oxidoreductase, EC 1.2.1.20
   H2O + NAD + 5-Oxopentanoate <=> 2 H+ + NADH + Glutarate  (cytosol)
   Genes: TRUNC_050__k141_48685_4

gentisate degradation II
1. (R)-Malate hydro-lyase, EC 4.2.1.31
   D-Malate <=> H2O + Maleate  (cytosol)
   Genes: TRUNC_050__k141_21507_23

ethylene glycol biosynthesis (engineered)
1. D-Xylonate hydro-lyase, EC 4.2.1.82
   D-Xylonate => H2O + 2-Dehydro-3-deoxy-D-xylonate  (cytosol)
   Genes: TRUNC_050__k141_20443_144

D-xylose degradation VI
1. D-Xylonate hydro-lyase, EC 4.2.1.82
   D-Xylonate => H2O + 2-Dehydro-3-deoxy-D-xylonate  (cytosol)
   Genes: TRUNC_050__k141_20443_144

pyrimidine ribonucleosides degradation
1. deoxyuridine:orthophosphate 2-deoxy-D-ribosyltransferase, EC 2.4.2.1
   Phosphate + Deoxyuridine <=> deoxyribose-1-phosphate + Uracil  (cytosol)
   Genes: TRUNC_050__k141_45374_24

L-arabinose degradation V
1. L-Arabinonate hydro-lyase, EC 4.2.1.25
   L-Arabinonate => H2O + 2-Dehydro-3-deoxy-L-pentonate  (cytosol)
   Genes: TRUNC_050__k141_20443_144

phenylethylamine degradation I
1. Phenylacetaldehyde:NAD+ oxidoreductase, EC 1.2.1.5
   H2O + NAD + alpha-Tolualdehyde <=> H+ + NADH + PACT  (cytosol)
   Genes: TRUNC_050__k141_48685_4

phenylethylamine degradation II
1. Phenylacetaldehyde:NAD+ oxidoreductase, EC 1.2.1.5
   H2O + NAD + alpha-Tolualdehyde <=> H+ + NADH + PACT  (cytosol)
   Genes: TRUNC_050__k141_48685_4

styrene degradation
1. Phenylacetaldehyde:NAD+ oxidoreductase, EC 1.2.1.5
   H2O + NAD + alpha-Tolualdehyde <=> H+ + NADH + PACT  (cytosol)
   Genes: TRUNC_050__k141_48685_4

phenylethanol degradation
1. Phenylacetaldehyde:NAD+ oxidoreductase, EC 1.2.1.5
   H2O + NAD + alpha-Tolualdehyde <=> H+ + NADH + PACT  (cytosol)
   Genes: TRUNC_050__k141_48685_4

glycine betaine biosynthesis I (Gram-negative bacteria)
1. p-cumic alcohol:NAD+ oxidoreductase, EC 1.2.1.8
   H2O + NAD + Betaine aldehyde => 2 H+ + NADH + BET  (cytosol)
   Genes: TRUNC_050__k141_48685_4
2. p-Cumic alcohol:NADP+ oxidoreductase, EC 1.2.1.8
   H2O + NADP + Betaine aldehyde <=> 2 H+ + NADPH + BET  (cytosol)
   Genes: TRUNC_050__k141_48685_4

choline degradation I
1. p-cumic alcohol:NAD+ oxidoreductase, EC 1.2.1.8
   H2O + NAD + Betaine aldehyde => 2 H+ + NADH + BET  (cytosol)
   Genes: TRUNC_050__k141_48685_4
2. p-Cumic alcohol:NADP+ oxidoreductase, EC 1.2.1.8
   H2O + NADP + Betaine aldehyde <=> 2 H+ + NADPH + BET  (cytosol)
   Genes: TRUNC_050__k141_48685_4

glycine betaine biosynthesis II (Gram-positive bacteria)
1. p-cumic alcohol:NAD+ oxidoreductase, EC 1.2.1.8
   H2O + NAD + Betaine aldehyde => 2 H+ + NADH + BET  (cytosol)
   Genes: TRUNC_050__k141_48685_4
2. p-Cumic alcohol:NADP+ oxidoreductase, EC 1.2.1.8
   H2O + NADP + Betaine aldehyde <=> 2 H+ + NADPH + BET  (cytosol)
   Genes: TRUNC_050__k141_48685_4

TYR-DEG-4HPAC
1. 4-Hydroxyphenylacetaldehyde:NAD+ oxidoreductase, EC 1.2.1.29
   H2O + NAD + 4-Hydroxyphenylacetaldehyde <=> 2 H+ + NADH + 4-Hydroxyphenylacetate  (cytosol)
   Genes: TRUNC_050__k141_48685_4

catechol degradation to 2-hydroxypentadienoate II
1. 2-Hydroxymuconate semialdehyde:NAD+ 6-oxidoreductase, EC 1.2.1.85
   H2O + NAD + 2-Hydroxymuconic semialdehyde <=> 2 H+ + NADH + 2-Hydroxymuconate  (cytosol)
   Genes: TRUNC_050__k141_48685_4